One subsystem of Clostridium ljungdahlii DSM 13528 (matthiaskoenig/cy3sbml), a genome-scale metabolic model of Clostridium ljungdahlii DSM 13528: 6 reactions and 13 genes.
The model file names no subsystems; reactions are grouped by the subsystem or pathway that their identifiers have in BiGG, VMH, KEGG or MetaCyc, so a group may be only a fragment of its pathway.

- Acetate + ATP <-> Acetyl phosphate + ADP in the cytosol. acetate kinase (EC 2.7.2.1, 2.7.2.15), encoded by CLJU_RS06265.
- Acetyl-CoA + Phosphate <-> Acetyl phosphate + Coenzyme A in the cytosol. phosphotransacetylase (EC 2.3.1.8), encoded by CLJU_RS06260.
- Ethanol + Nicotinamide adenine dinucleotide <-> H+ + Nicotinamide adenine dinucleotide - reduced + Acetaldehyde in the cytosol. alcohol dehydrogenase (ethanol) (EC 1.1.1.1, 1.1.1.71), encoded by CLJU_RS08100 or CLJU_RS05830 or CLJU_RS08095.
- Nicotinamide adenine dinucleotide + D-Lactate <-> Pyruvate + H+ + Nicotinamide adenine dinucleotide - reduced in the cytosol. D-lactate dehydrogenase (EC 1.1.1.28), encoded by CLJU_RS15865.
- Pyruvate + Coenzyme A -> Acetyl-CoA + Formate in the cytosol. pyruvate formate lyase (EC 2.3.1.54), encoded by (CLJU_RS12795 and CLJU_RS12800) or (CLJU_RS19615 and CLJU_RS19620) or (CLJU_RS05805 and CLJU_RS05810).
- Acetyl-CoA + H+ + Nicotinamide adenine dinucleotide - reduced -> Nicotinamide adenine dinucleotide + Acetaldehyde + Coenzyme A in the cytosol. acetaldehyde dehydrogenase (acetylating) (EC 1.2.1.10), encoded by CLJU_RS08100 or CLJU_RS08095 or CLJU_RS05870.

Subsystem: Pyruvate metabolism